Sulfur relay system - Helicobacter pylori P12
KEGG pathway hpp04122
Organism: Helicobacter pylori P12 (Prokaryotes > Bacteria > Campylobacterota > Helicobacter)
Projected from a reference pathway through KEGG orthologs, so not all of it need apply to this organism.
Class: Genetic Information Processing > Folding, sorting and degradation

## Genes
HPP12_0221: cysteine desulfurase [K04487; EC 2.8.1.7]
HPP12_0011: argininosuccinate synthase [K00566; EC 2.8.1.13]
trmU (HPP12_1298): tRNA(5-methylaminomethyl-2-thiouridylate)-methylt ransferase [K00566; EC 2.8.1.13]
moaE (HPP12_0807): molybdopterin converting factor subunit 2 [K03635; EC 2.8.1.12]
moaA (HPP12_0777): molybdenum cofactor biosynthesis protein A [K03639; EC 4.1.99.22]
moaC (HPP12_0805): molybdenum cofactor biosynthesis protein C [K03637; EC 4.6.1.17]
mog (HPP12_0806): molybdopterin biosynthesis protein [K03831; EC 2.7.7.75]
